Generated by homology with MetaCyc database (JunGeng/Microbiota-D3): UDP-N-acetyl-D-glucosamine biosynthesis I
Organism: Pseudoflavonifractor capillosus ATCC 29799
5 reactions and 4 genes.

1. phosphohexose isomerase;phosphoglucose isomerase;glucose-6-phosphate isomerase;Glucose-6-phosphate isomerase;glucose 6-phosphate isomerase, EC 5.3.1.9
   D-glucose-6-phosphate <=> beta-D-fructofuranose 6-phosphate  (system)
   Genes: WP_040648040.1

2. glutamine:fructose-6-phosphate amidotransferase;D-glucosamine-6-phosphate synthase;glutaminemdashfructose-6-phosphate transaminase;glucosamine:fructose-6-phosphate aminotransferase;L-glutaminemdashD-fructose-6-phosphate aminotransferase;glucosamine-fructose-6-phosphate aminotransferase, EC 2.6.1.16
   beta-D-fructofuranose 6-phosphate + L-glutamine <=> D-Glucosamine phosphate + L-glutamate  (system)
   Genes: WP_006575187.1

3. phosphoglucosamine mutase, EC 5.4.2.10
   D-Glucosamine phosphate <=> alpha-D-glucosamine 1-phosphate  (system)
   Genes: WP_006572586.1

4. glucosamine-1-phosphate N-acetyltransferase;glucosamine-1-phosphate acetyltransferase, EC 2.3.1.157
   acetyl-CoA + alpha-D-glucosamine 1-phosphate => CoA + N-acetyl-alpha-D-glucosamine 1-phosphate + H+  (system)
   Genes: WP_006570889.1

5. UDP-N-acetylglucosamine pyrophosphorylase;N-acetylglucosamine-1-phosphate uridylyltransferase;N-acetylglucosamine-1-phosphate uridyltransferase;UDP-N-acetylglucosamine diphosphorylase, EC 2.7.7.23
   N-acetyl-alpha-D-glucosamine 1-phosphate + H+ + UTP => diphosphate + UDP-N-acetyl-alpha-D-glucosamine  (system)
   Genes: WP_006570889.1